One subsystem of Gut microbiome atlas model msp_0276, a genome-scale metabolic model of Flavonifractor sp. An10 (metagenomic species pangenome msp_0276): 17 reactions.
The model file names no subsystems; reactions are grouped by the subsystem or pathway that their identifiers have in BiGG, VMH, KEGG or MetaCyc, so a group may be only a fragment of its pathway.

- Oxaloacetate + GTP + H+ => CO2 + GDP + Phosphoenolpyruvate in the cytosol. GTP:oxaloacetate carboxy-lyase (transphosphorylating) (EC 4.1.1.32), no gene assigned.
- ADP + Phosphoenolpyruvate => ATP + Pyruvate in the cytosol. ATP:pyruvate O2-phosphotransferase (EC 2.7.1.40), no gene assigned.
- Pyruvate + TPP + H+ => CO2 + 2-Hydroxyethyl-ThPP in the cytosol. pyruvate:thiamin diphosphate acetaldehydetransferase (EC 1.2.4.1, 2.2.1.6, 4.1.1.1), no gene assigned.
- NADH + Pyruvate + H+ => NAD + L-Lactate in the cytosol. (S)-Lactate:NAD+ oxidoreductase (EC 1.1.1.27), no gene assigned.
- CoA + Pyruvate + 2 Oxidizedferredoxin => CO2 + Acetyl-CoA + 2 H+ + 2 Reducedferredoxin in the cytosol. pyruvate:ferredoxin 2-oxidoreductase (CoA-acetylating) (EC 1.2.7.1), no gene assigned.
- 2-Phospho-D-glycerate <=> H2O + Phosphoenolpyruvate in the cytosol. 2-Phospho-D-glycerate hydro-lyase (EC 4.2.1.11), no gene assigned.
- Oxaloacetate + H+ + ITP => CO2 + Phosphoenolpyruvate + IDP in the cytosol. ITP:oxaloacetate carboxy-lyase (transphosphorylating) (EC 4.1.1.32), no gene assigned.
- NAD + Ethanol <=> NADH + H+ + Acetaldehyde in the cytosol. Ethanol:NAD+ oxidoreductase (EC 1.1.1.1, 1.1.1.71), no gene assigned.
- Glucose-1-phosphate <=> D-glucose-6-phosphate in the cytosol. alpha-D-Glucose 1-phosphate 1,6-phosphomutase (EC 5.4.2.2, 5.4.2.5), no gene assigned.
- D-glucose-6-phosphate <=> beta-D-Glucose 6-phosphate in the cytosol. alpha-D-Glucose 6-phosphate ketol-isomerase (EC 5.1.3.15, 5.3.1.9), no gene assigned.
- beta-D-Glucose 6-phosphate <=> D-fructose-6-phosphate in the cytosol. beta-D-Glucose 6-phosphate ketol-isomerase (EC 5.3.1.9), no gene assigned.
- Glyceraldehyde3-phosphate <=> Glycerone-phosphate in the cytosol. D-Glyceraldehyde-3-phosphate ketol-isomerase (EC 5.3.1.1), no gene assigned.
- NAD + Phosphate + Glyceraldehyde3-phosphate <=> NADH + 1,3-Bisphospho-D-glycerate in the cytosol. D-Glyceraldehyde-3-phosphate:NAD+ oxidoreductase(phosphorylating) (EC 1.2.1.12, 1.2.1.13, 1.2.1.59), no gene assigned.
- ADP + 1,3-Bisphospho-D-glycerate => ATP + H+ + 3-Phosphoglycerate in the cytosol. ATP:3-phospho-D-glycerate 1-phosphotransferase (EC 2.7.2.3), no gene assigned.
- 2-Phospho-D-glycerate <=> 3-Phosphoglycerate in the cytosol. 2-Phospho-D-glycerate 2,3-phosphomutase (EC 5.4.2.1, 5.4.2.4), no gene assigned.
- D-Glucose <=> beta-D-Glucose in the cytosol. alpha-D-Glucose 1-epimerase (EC 5.1.3.3), no gene assigned.
- ATP + beta-D-Glucose => ADP + beta-D-Glucose 6-phosphate in the cytosol. ATP:D-glucose 6-phosphotransferase (EC 2.7.1.1, 2.7.1.2), no gene assigned.

Subsystem: Glycolysis / Gluconeogenesis